Streptococcus_danieliae_DSM22233.comb (thh32/MiMiC2): D-Arginine and D-ornithine metabolism
Organism: Streptococcus danieliae
3 reactions.
The model file names no subsystems; reactions are grouped by the subsystem or pathway that their identifiers have in BiGG, VMH, KEGG or MetaCyc, so a group may be only a fragment of its pathway.

1. ornithine racemase (rxn00472_c0), EC 5.1.1.10, 5.1.1.12, 5.1.1.9
   Ornithine ⇌ D-Ornithine  (cytosol)

2. D-Ornithine 4,5-aminomutase (rxn01780_c0), EC 5.4.3.5
   D-Ornithine ⇌ 2,4-Diaminopentanoate  (cytosol)

3. D-threo-2,4-diaminopentanoate:NAD+ oxidoreductase (deaminating) (rxn02930_c0), EC 1.4.1.12
   H2O + NAD + 2,4-Diaminopentanoate ⇌ H+ + NADH + NH3 + 2-Amino-4-oxopentanoate  (cytosol)